Cell wall biosynthesis in Streptococcus agalactiae FSL S3 034
Subsystem of AGORA2 Streptococcus agalactiae FSL S3 034, a genome-scale metabolic model of Streptococcus agalactiae FSL S3 034, version 2.01. It holds 60 reactions and 33 genes.

1. R07384 (CDPEAS)
   CMP + 2 H+ + Plasmenylethanolamine <=> 1-Alkenyl-2-acylglycerol + CDP-ethanolamine(1-)  (cytosol)
   Genes: SAG0019_RS0100415 or WP_017767279.1

2. CDP-glycerol polyglycerophosphate glycerophosphotransferase (CDPGLYCGPT)
   N-Acetyl-beta-D-mannosaminyl-1,4-N-acetyl-D- glucosaminyldiphosphoundecaprenol + 45 CDPglycerol <=> 45 CMP + 45 H+ + Prenol-45n teichoic acid  (cytosol)

3. D-alanine-polyphosphoribitol ligase (ALAPGPL)
   45 D-alanine + 45 ATP + Prenol-45n teichoic acid => 45 AMP + 45 H2O + 45 Diphosphate + Prenol-45n teichoic acid-alanine substituted  (cytosol)
   Genes: SAG0019_RS0110715 and (SAG0019_RS0110705 or dltC [WP_000351975.1]) and SAG0019_RS0110700 and SAG0019_RS0110710

4. Teichoic acid D-alanine substituted export (TECAAE)
   Peptidoglycan polymer (n-1 subunits) + Prenol-45n teichoic acid-alanine substituted <=> glycerol teichoic acid (n=45), linked, D-ala substituted + Undecaprenyl phosphate  (cytosol)

5. UDP-N-acetylglucosamine:undecaprenylphosphate N-acetylglucosamine -1-phosphate transferase (ACGAMT), EC 2.7.8.33
   UDP-N-acetyl-alpha-D-glucosamine(2-) + Undecaprenyl phosphate => UMP + Undecaprenyl diphospho N-acetyl-glucosamine  (cytosol)
   Genes: SAG0019_RS0108055

6. Minor teichoic acid synthesis (n=30) (TECA4S)
   H2O + 30 UDP-N-acetyl-D-galactosamine(2-) + 30 UDPglucose <=> minor teichoic acid (acetylgalactosamine glucose phosphate, n=30) + 30 UDP + 30 UMP  (cytosol)

7. phospho-N-acetylmuramoyl-pentapeptide-transferase (gamma-glutamate) (PAPPT2), EC 2.7.8.13
   UDP-N-acetylmuramoyl-L-alanyl-gamma-D-glutamyl-L-lysyl-D-alanyl-D-alanine + Undecaprenyl phosphate => Undecaprenyl-diphospho-N-acetylmuramoyl-L-alanyl-gamma-D-glutamyl-L-lysyl-D-alanyl-D-alanine + UMP  (cytosol)
   Genes: SAG0019_RS0100415 or WP_017767279.1

8. UDP-N-acetylglucosamine-N-acetylmuramyl-(pentapeptide)pyrophosphoryl-undecaprenol N-acetylglucosamine transferase (UAGPT2), EC 2.4.1.227
   Undecaprenyl-diphospho-N-acetylmuramoyl-L-alanyl-gamma-D-glutamyl-L-lysyl-D-alanyl-D-alanine + UDP-N-acetyl-alpha-D-glucosamine(2-) => H+ + Undecaprenyl-diphospho-N-acetylmuramoyl-(N-acetylglucosamine)-L-alanyl-gamma-D-glutamyl-L-lysyl-D-alanyl-D-alanine + UDP  (cytosol)
   Genes: SAG0019_RS0100715 or WP_000516696.1

9. glutamine synthetase (uaaGgla) (GLNSP2), EC 6.3.1.2
   ATP + Ammonium + Undecaprenyl-diphospho-N-acetylmuramoyl-(N-acetylglucosamine)-L-alanyl-gamma-D-glutamyl-L-lysyl-D-alanyl-D-alanine => ADP + H+ + phosphate + Undecaprenyl-diphospho-N-acetylmuramoyl-(N-acetylglucosamine)-L-alanyl-D-isoglutaminyl-L-lysyl-D-alanyl-D-alanine  (cytosol)
   Genes: SAG0019_RS0108285

10. phospho-N-acetylmuramoyl-pentapeptide-transferase (meso-2,6-diaminopimelate) (PAPPT3), EC 2.7.8.13
   Undecaprenyl phosphate + UDP-N-acetylmuramoyl-L-alanyl-D-glutamyl-meso-2,6-diaminopimeloyl-D-alanyl-D-alanine => Undecaprenyl-diphospho-N-acetylmuramoyl-L-alanyl-D-glutamyl-meso-2,6-diaminopimeloyl-D-alanyl-D-alanine + UMP  (cytosol)
   Genes: WP_017767279.1 or SAG0019_RS0100415

11. UDP-N-acetylglucosamine-N-acetylmuramyl-(pentapeptide)pyrophosphoryl-undecaprenol N-acetylglucosamine transferase (UAGPT3), EC 2.4.1.227
   UDP-N-acetyl-alpha-D-glucosamine(2-) + Undecaprenyl-diphospho-N-acetylmuramoyl-L-alanyl-D-glutamyl-meso-2,6-diaminopimeloyl-D-alanyl-D-alanine => H+ + Undecaprenyl-diphospho-N-acetylmuramoyl-(N-acetylglucosamine)-L-ala-D-glu-meso-2,6-diaminopimeloyl-D-ala-D-ala + UDP  (cytosol)
   Genes: WP_000516696.1 or SAG0019_RS0100715

12. glutamine synthetase (uaagmda) (GLNSP3), EC 6.3.1.2
   ATP + Ammonium + Undecaprenyl-diphospho-N-acetylmuramoyl-(N-acetylglucosamine)-L-ala-D-glu-meso-2,6-diaminopimeloyl-D-ala-D-ala => ADP + H+ + phosphate + Undecaprenyl-diphospho-N-acetylmuramoyl-(N-acetylglucosamine)-L-alanyl-D-glutaminyl-meso-2,6-diaminopimeloyl-D-alanyl-D-alanine  (cytosol)
   Genes: SAG0019_RS0108285

13. Peptidoglycan subunit synthesis (PEPGLY)
   Peptidoglycan polymer (n-1 subunits) + H+ + Undecaprenyl-diphospho-N-acetylmuramoyl-(N-acetylglucosamine)-L-ala-D-glu-meso-2,6-diaminopimeloyl-D-ala-D-ala => Peptidoglycan polymer (n subunits) + CO2 + Undecaprenyl diphosphate  (cytosol)
   Genes: SAG0019_RS0102660 or SAG0019_RS0105245 or SAG0019_RS0104245

14. undecaprenyl-diphosphatase (UDCPDP), EC 3.6.1.27
   H2O + Undecaprenyl diphosphate => H+ + phosphate + Undecaprenyl phosphate  (cytosol)
   Genes: WP_000905327.1 or SAG0019_RS0108045

15. Teichoic acid glucose substituted export (TECAGE)
   Peptidoglycan polymer (n-1 subunits) + Prenol-45n teichoic acid-glucose substituted <=> glycerol teichoic acid (n=45), linked, glucose substituted + Undecaprenyl phosphate  (cytosol)

16. Teichoic acid unsubstituted export (TECAUE)
   Peptidoglycan polymer (n-1 subunits) + Prenol-45n teichoic acid <=> glycerol teichoic acid (n=45), linked, unsubstituted + Undecaprenyl phosphate  (cytosol)

17. Polyglycerol-phosphate alpha-glucosyltransferase (PGPGT)
   Prenol-45n teichoic acid + 45 UDPglucose <=> 45 H+ + Prenol-45n teichoic acid-glucose substituted + 45 UDP  (cytosol)

18. Ethanolamine ammonia-lyase (ETHAAL), EC 4.3.1.7
   Ethanolamine => Acetaldehyde + Ammonium  (cytosol)
   Genes: SAG0019_RS0104995 or WP_000572889.1

19. glucosamine-1-phosphate N-acetyltransferase (G1PACT), EC 2.3.1.157
   Acetyl-CoA + D-Glucosamine 1-phosphate => N-Acetyl-D-glucosamine 1-phosphate + CoA + H+  (cytosol)
   Genes: 1154779.3.753_5_4.peg

20. glutamine synthetase (uaaAgld) (GLNSP1), EC 6.3.1.2
   ATP + Ammonium + Undecaprenyl-diphospho-N-acetylmuramoyl-(N-acetylglucosamine)-L-alanyl-D-glutamyl-L-lysyl-D-alanyl-D-alanine => ADP + H+ + phosphate + Undecaprenyl-diphospho-N-acetylmuramoyl-(N-acetylglucosamine)-L-alanyl-D-glutaminyl-L-lysyl-D-alanyl-D-alanine  (cytosol)
   Genes: SAG0019_RS0108285

21. Hexadecanoyl(palmitoyl)-glycerol-3-phosphate O-acyltransferase (HDG3PACT)
   Glycerol 3-phosphate + fa6coa,Iso-C16:0 CoA Isohexadecanoyl-CoA <=> 1-hexadecanoyl-sn-glycerol 3-phosphate + CoA  (cytosol)
   Genes: WP_001021322.1 or (SAG0019_RS0106705 and SAG0019_RS0110365)

22. isoheptadecanoyl-UDP-glucosyltransferase (monoglucosyl) (IHDUDPMG)
   1,2-Diisoheptadecanoyl-sn-glycerol + UDPglucose <=> H+ + Monoglucosyl-1,2 diisoheptadecanoylglycerol + UDP  (cytosol)

23. isoheptadecanoyl-UDP-glucosyltransferase (diglucosyl) (IHDUDPG)
   Monoglucosyl-1,2 diisoheptadecanoylglycerol + UDPglucose <=> Diglucosyl-1,2 diisoheptadecanoylglycerol + H+ + UDP  (cytosol)

24. isoheptadecanoyl-lipoteichoic acid synthesis (n=24), linked, unsubstituted (TECA1SI17), EC 2.7.8.12
   24 CDPglycerol + Diglucosyl-1,2 diisoheptadecanoylglycerol <=> 24 CMP + 24 H+ + Isoheptadecanoyllipoteichoic acid (n=24), linked, unsubstituted  (cytosol)

25. Isoheptadecanoyl-lipoteichoic acid synthesis n=24 linked glucose substituted (TECA2SI17)
   Isoheptadecanoyllipoteichoic acid (n=24), linked, unsubstituted + 24 UDPglucose <=> 24 H+ + Isoheptadecanoyllipoteichoic acid (n=24), linked, glucose substituted + 24 UDP  (cytosol)

26. Isoheptadecanoyl-lipoteichoic acid synthesis n=24 unlinked D-alanine substituted (TECA3SI17)
   24 D-alanine + 24 ATP + Isoheptadecanoyllipoteichoic acid (n=24), linked, unsubstituted => 24 AMP + 24 H2O + Isoheptadecanoyllipoteichoic acid (n=24), linked, D-alanine substituted + 24 Diphosphate  (cytosol)
   Genes: SAG0019_RS0110700

27. isoheptadecanoyl-lipoteichoic acid synthesis (n=24), linked, N-acetylglucosamine substituted (TECA5SI17), EC 2.7.8.-
   Isoheptadecanoyllipoteichoic acid (n=24), linked, unsubstituted + 24 UDP-N-acetyl-alpha-D-glucosamine(2-) <=> 24 H+ + Isoheptadecanoyllipoteichoic acid (n=24), linked, N-acetyl-D-glucosamine + 24 UDP  (cytosol)
   Genes: SAG0019_RS0108055

28. phosphoglucosamine mutase (PGAMT), EC 5.4.2.10
   D-Glucosamine 1-phosphate <=> D-Glucosamine 6-phosphate  (cytosol)
   Genes: 1154779.3.1362_3.peg

29. Stearoyl-glycerol-3-phosphate O-acyltransferase (SGAT)
   Glycerol 3-phosphate + Stearoyl-CoA (n-C18:0CoA) => 1-octadecanoyl-sn-glycerol 3-phosphate + CoA  (cytosol)
   Genes: WP_001021322.1 or (SAG0019_RS0106705 and SAG0019_RS0110365)

30. Stearoyl-UDP-glucosyltransferase monoglucosyl (SUDPMGT)
   1,2-Diacyl-sn-glycerol (dioctadecanoyl, n-C18:0) + UDPglucose => H+ + Monoglucosyl-1,2 distearoylglycerol + UDP  (cytosol)

31. Stearoyl-UDP-glucosyltransferase diglucosyl (SUDPDGT)
   Monoglucosyl-1,2 distearoylglycerol + UDPglucose => Diglucosyl-1,2 distearoylglycerol + H+ + UDP  (cytosol)

32. stearoyl-lipoteichoic acid synthesis (n=24), linked, unsubstituted (TECA1S180), EC 2.7.8.12
   24 CDPglycerol + Diglucosyl-1,2 distearoylglycerol <=> 24 CMP + 24 H+ + Stearoyllipoteichoic acid (n=24), linked, unsubstituted  (cytosol)

33. Stearoyl-lipoteichoic acsd synthesis n=24 linked glucose substituted (TECA2S180)
   Stearoyllipoteichoic acid (n=24), linked, unsubstituted + 24 UDPglucose <=> 24 H+ + Stearoyllipoteichoic acid (n=24), linked, glucose substituted + 24 UDP  (cytosol)

34. Stearoyl-lipoteichoic acid synthesis n=24 unlinked D-alanine substituted (TECA3S180)
   24 D-alanine + 24 ATP + Stearoyllipoteichoic acid (n=24), linked, unsubstituted => 24 AMP + 24 H2O + 24 Diphosphate + Stearoyllipoteichoic acid (n=24), linked, D-alanine substituted  (cytosol)
   Genes: SAG0019_RS0110700

35. stearoyl-lipoteichoic acid synthesis (n=24), linked, N-acetylglucosamine substituted (TECA5S180), EC 2.7.8.-
   Stearoyllipoteichoic acid (n=24), linked, unsubstituted + 24 UDP-N-acetyl-alpha-D-glucosamine(2-) <=> 24 H+ + Stearoyllipoteichoic acid (n=24), linked, N-acetyl-D-glucosamine + 24 UDP  (cytosol)
   Genes: SAG0019_RS0108055

36. Tetradecanoyl-CoA(myristoyl)-glycerol-3-phosphate O-acyltransferase (TDG3PACT)
   Glycerol 3-phosphate + Tetradecanoyl-CoA (n-C14:0CoA) <=> 1-tetradecanoyl-sn-glycerol 3-phosphate + CoA  (cytosol)
   Genes: WP_001021322.1 or (SAG0019_RS0110365 and SAG0019_RS0106705)

37. DTDP-4-Dehydrorhamnose 3, 5-Epimerase (TDPDRE), EC 5.1.3.13
   dTDP-4-dehydro-6-deoxy-alpha-D-glucose(2-) => dTDP-4-dehydro-6-deoxy-L-mannose(2-)  (cytosol)
   Genes: SAG0019_RS0102975 or WP_000139158.1

38. anteisoheptadecanoyl-lipoteichoic acid synthesis (n=24), linked, unsubstituted (TECA1SAI17), EC 2.7.8.12
   24 CDPglycerol + Diglucosyl-1,2 dianteisoheptadecanoylglycerol <=> Anteisoheptadecanoyllipoteichoic acid (n=24), linked, unsubstituted + 24 CMP + 24 H+  (cytosol)

39. Anteisoheptadecanoyl-lipoteichoic acid synthesis n=24 linked glucose substituted (TECA2SAI17)
   Anteisoheptadecanoyllipoteichoic acid (n=24), linked, unsubstituted + 24 UDPglucose <=> Anteisoheptadecanoyllipoteichoic acid (n=24), linked, glucose substituted + 24 H+ + 24 UDP  (cytosol)

40. Anteisoheptadecanoyl-lipoteichoic acid synthesis n=24 unlinked D-alanine substituted (TECA3SAI17)
   Anteisoheptadecanoyllipoteichoic acid (n=24), linked, unsubstituted + 24 D-alanine + 24 ATP => Anteisoheptadecanoyllipoteichoic acid (n=24), linked, D-alanine substituted + 24 AMP + 24 H2O + 24 Diphosphate  (cytosol)
   Genes: SAG0019_RS0110700

41. anteisoheptadecanoyl-lipoteichoic acid synthesis (n=24), linked, N-acetylglucosamine substituted (TECA5SAI17), EC 2.7.8.-
   Anteisoheptadecanoyllipoteichoic acid (n=24), linked, unsubstituted + 24 UDP-N-acetyl-alpha-D-glucosamine(2-) <=> Anteisoheptadecanoyllipoteichoic acid (n=24), linked, N-acetyl-D-glucosamine + 24 H+ + 24 UDP  (cytosol)
   Genes: SAG0019_RS0108055

42. Myristoyl-lipoteichoic acid synthesis n=24 unlinked D-alanine substituted (TECA3S140)
   24 D-alanine + 24 ATP + Myristoyllipoteichoic acid (n=24), linked, unsubstituted => 24 AMP + 24 H2O + Myristoyllipoteichoic acid (n=24), linked, D-alanine substituted + 24 Diphosphate  (cytosol)
   Genes: SAG0019_RS0110700

43. Palmitoyl-lipoteichoic acid synthesis n=24 unlinked D-alanine substituted (TECA3S160)
   24 D-alanine + 24 ATP + Palmitoyllipoteichoic acid (n=24), linked, unsubstituted => 24 AMP + 24 H2O + Palmitoyllipoteichoic acid (n=24), linked, D-alanine substituted + 24 Diphosphate  (cytosol)
   Genes: SAG0019_RS0110700

44. Anteisopentadecanoyl-lipoteichoic acid synthesis n=24 unlinked D-alanine substituted (TECA3SAI15)
   Anteisopentadecanoyllipoteichoic acid (n=24), linked, unsubstituted + 24 D-alanine + 24 ATP => Anteisopentadecanoyllipoteichoic acid (n=24), linked, D-alanine substituted + 24 AMP + 24 H2O + 24 Diphosphate  (cytosol)
   Genes: SAG0019_RS0110700

45. Isotetradecanoyl-lipoteichoic acid synthesis n=24 unlinked D-alanine substituted (TECA3SI14)
   24 D-alanine + 24 ATP + Isotetradecanoyllipoteichoic acid (n=24), linked, unsubstituted => 24 AMP + 24 H2O + Isotetradecanoyllipoteichoic acid (n=24), linked, D-alanine substituted + 24 Diphosphate  (cytosol)
   Genes: SAG0019_RS0110700

46. Isopentadecanoyl-lipoteichoic acid synthesis n=24 unlinked D-alanine substituted (TECA3SI15)
   24 D-alanine + 24 ATP + Isopentadecanoyllipoteichoic acid (n=24), linked, unsubstituted => 24 AMP + 24 H2O + Isopentadecanoyllipoteichoic acid (n=24), linked, D-alanine substituted + 24 Diphosphate  (cytosol)
   Genes: SAG0019_RS0110700

47. Isohexadecanoyl-lipoteichoic acid synthesis n=24 unlinked D-alanine substituted (TECA3SI16)
   24 D-alanine + 24 ATP + Isohexadecanoyllipoteichoic acid (n=24), linked, unsubstituted => 24 AMP + 24 H2O + Isohexadecanoyllipoteichoic acid (n=24), linked, D-alanine substituted + 24 Diphosphate  (cytosol)
   Genes: SAG0019_RS0110700

48. myristoyl-lipoteichoic acid synthesis (n=24), linked, N-acetylglucosamine substituted (TECA5S140), EC 2.7.8.-
   Myristoyllipoteichoic acid (n=24), linked, unsubstituted + 24 UDP-N-acetyl-alpha-D-glucosamine(2-) <=> 24 H+ + Myristoyllipoteichoic acid (n=24), linked, N-acetyl-D-glucosamine + 24 UDP  (cytosol)
   Genes: SAG0019_RS0108055

49. palmitoyl-lipoteichoic acid synthesis (n=24), linked, N-acetylglucosamine substituted (TECA5S160), EC 2.7.8.-
   Palmitoyllipoteichoic acid (n=24), linked, unsubstituted + 24 UDP-N-acetyl-alpha-D-glucosamine(2-) <=> 24 H+ + Palmitoyllipoteichoic acid (n=24), linked, N-acetyl-D-glucosamine + 24 UDP  (cytosol)
   Genes: SAG0019_RS0108055

50. anteisopentadecanoyl-lipoteichoic acid synthesis (n=24), linked, N-acetylglucosamine substituted (TECA5SAI15), EC 2.7.8.-
   Anteisopentadecanoyllipoteichoic acid (n=24), linked, unsubstituted + 24 UDP-N-acetyl-alpha-D-glucosamine(2-) <=> Anteisopentadecanoyllipoteichoic acid (n=24), linked, N-acetyl-D-glucosamine + 24 H+ + 24 UDP  (cytosol)
   Genes: SAG0019_RS0108055

51. isotetradecanoyl-lipoteichoic acid synthesis (n=24), linked, N-acetylglucosamine substituted (TECA5SI14), EC 2.7.8.-
   Isotetradecanoyllipoteichoic acid (n=24), linked, unsubstituted + 24 UDP-N-acetyl-alpha-D-glucosamine(2-) <=> 24 H+ + Isotetradecanoyllipoteichoic acid (n=24), linked, N-acetyl-D-glucosamine + 24 UDP  (cytosol)
   Genes: SAG0019_RS0108055

52. isopentadecanoyl-lipoteichoic acid synthesis (n=24), linked, N-acetylglucosamine substituted (TECA5SI15), EC 2.7.8.-
   Isopentadecanoyllipoteichoic acid (n=24), linked, unsubstituted + 24 UDP-N-acetyl-alpha-D-glucosamine(2-) <=> 24 H+ + Isopentadecanoyllipoteichoic acid (n=24), linked, N-acetyl-D-glucosamine + 24 UDP  (cytosol)
   Genes: SAG0019_RS0108055

53. isohexadecanoyl-lipoteichoic acid synthesis (n=24), linked, N-acetylglucosamine substituted (TECA5SI16), EC 2.7.8.-
   Isohexadecanoyllipoteichoic acid (n=24), linked, unsubstituted + 24 UDP-N-acetyl-alpha-D-glucosamine(2-) <=> 24 H+ + Isohexadecanoyllipoteichoic acid (n=24), linked, N-acetyl-D-glucosamine + 24 UDP  (cytosol)
   Genes: SAG0019_RS0108055

54. UDP-N-acetylenolpyruvoylglucosamine reductase (UAPGR), EC 1.1.1.158
   H+ + NADPH + UDP-N-acetyl-3-O-(1-carboxyvinyl)-D-glucosamine => NADP+ + UDP-N-acetylmuramate  (cytosol)
   Genes: murB [WP_000598027.1] or SAG0019_RS0109080

55. UDP-N-acetylmuramoyl-L-alanine synthetase (UAMAS), EC 6.3.2.8
   L-alanine + ATP + UDP-N-acetylmuramate => ADP + H+ + phosphate + UDP-N-acetylmuramoyl-L-alanine  (cytosol)
   Genes: SAG0019_RS0104485

56. UDP-N-acetylmuramoyl-L-alanyl-D-glutamate synthetase (UAMAGS), EC 6.3.2.9
   ATP + D-Glutamate + UDP-N-acetylmuramoyl-L-alanine => ADP + H+ + phosphate + UDP-N-acetylmuramoyl-L-alanyl-D-glutamate  (cytosol)
   Genes: WP_000849678.1 or SAG0019_RS0100710

57. UDP-N-acetylmuramoyl-L-alanyl-D-glutamate:L-lysine ligase (AMAGLL)
   ATP + L-lysine + UDP-N-acetylmuramoyl-L-alanyl-D-glutamate <=> ADP + H+ + phosphate + UDP-N-acetylmuramoyl-L-alanyl-alpha-D-glutamyl-L-lysine  (cytosol)
   Genes: SAG0019_RS0104795 or WP_000412415.1

58. UDP-N-acetylmuramoyl-L-alanyl-D-glutamyl-meso-2,6-diaminopimelate synthetase (UAAGDS), EC 6.3.2.13
   meso-2,6-Diaminoheptanedioate + ATP + UDP-N-acetylmuramoyl-L-alanyl-D-glutamate => ADP + H+ + phosphate + UDP-N-acetylmuramoyl-L-alanyl-D-gamma-glutamyl-meso-2,6-diaminopimelate  (cytosol)

59. UDP-N-acetylmuramoyl-L-alanyl-D-glutamyl-meso-2,6-diaminopimeloyl-D-alanyl-D-alanine synthetase (UGMDDS), EC 6.3.2.15
   D-Alanyl-D-alanine + ATP + UDP-N-acetylmuramoyl-L-alanyl-D-gamma-glutamyl-meso-2,6-diaminopimelate => ADP + H+ + phosphate + UDP-N-acetylmuramoyl-L-alanyl-D-glutamyl-meso-2,6-diaminopimeloyl-D-alanyl-D-alanine  (cytosol)

60. Undecaprenyl diphosphate synthase (UDCPDPS), EC 2.5.1.31
   Farnesyl diphosphate + 8 Isopentenyl diphosphate => 8 Diphosphate + Undecaprenyl diphosphate  (cytosol)
   Genes: SAG0019_RS0105860

Genes: SAG0019_RS0108055, SAG0019_RS0110715, SAG0019_RS0110705, dltC, SAG0019_RS0110700, SAG0019_RS0110710, SAG0019_RS0104795, WP_000412415.1, SAG0019_RS0100415, WP_017767279.1, SAG0019_RS0104995, WP_000572889.1, 1154779.3.753_5_4.peg, SAG0019_RS0108285, WP_001021322.1, SAG0019_RS0106705, SAG0019_RS0110365, SAG0019_RS0102660, SAG0019_RS0105245, SAG0019_RS0104245, 1154779.3.1362_3.peg, SAG0019_RS0102975, WP_000139158.1, SAG0019_RS0100715, WP_000516696.1, WP_000849678.1, SAG0019_RS0100710, SAG0019_RS0104485, murB, SAG0019_RS0109080, WP_000905327.1, SAG0019_RS0108045, SAG0019_RS0105860